Gut microbiome atlas model msp_0126: Sulfur metabolism
Organism: [Ruminococcus] torques (metagenomic species pangenome msp_0126)
5 reactions.
The model file names no subsystems; reactions are grouped by the subsystem or pathway that their identifiers have in BiGG, VMH, KEGG or MetaCyc, so a group may be only a fragment of its pathway.

1. 3'-Phospho-5'-adenylyl sulfate 3'(2')-phosphohydrolase (rxn00360), EC 3.1.3.7
   H2O + 3-phosphoadenylylsulfate -> Phosphate + H+ + APS  (cytosol)

2. Sulfur:oxygen oxidoreductase (rxn00565), EC 1.13.11.18
   H2O + O2 + S -> H+ + Sulfite  (cytosol)

3. Sulfite:oxygen oxidoreductase (rxn00383), EC 1.8.3.1
   H2O + O2 + Sulfite -> H2O2 + Sulfate + H+  (cytosol)

4. hydrogen-sulfide:NADP+ oxidoreductase (rxn00623), EC 1.8.1.2, 1.8.2.2
   3 NADPH + 4 H+ + Sulfite -> 3 H2O + 3 NADP + H2S  (cytosol)

5. thiosulfate:cyanide sulfurtranserase (rxn01416), EC 2.8.1.1
   Sulfite + Thiocyanate -> HCN + H2S2O3  (cytosol)